De Novo Triacylglycerol Biosynthesis TG(a-21:0/i-24:0/21:0) (SMP0038716, PW039620)

Organism: Homo sapiens
Category: Metabolic

Summary:
A triglyceride (TG, triacylglycerol, TAG, or triacylglyceride) is an ester derived from glycerol and three fatty acids. Triglycerides are the main constituents of body fat in humans and other animals, as well as vegetable fat. They are also present in the blood to enable the bidirectional transference of adipose fat and blood glucose from the liver, and are a major component of human skin oils. (Wikipedia) De novo biosynthesis of triglycerides is also known as the phosphatidic acid pathway, and it is mainly associated with the liver and adipose tissue. All membrane-localized enzymes are coloured dark green in the image. First, dihydroxyacetone phosphate (or glycerone phosphate) from glycolysis is used by the cytosolic enzyme glycerol-3-phosphate dehydrogenase [NAD(+)] to synthesize sn-glycerol 3-phosphate. Second, the mitochondrial outer membrane enzyme glycerol-3-phosphate acyltransferase esterifies an acyl-group to the sn-1 position of sn-glycerol 3-phosphate to form 1-acyl-sn-glycerol 3-phosphate (lysophosphatidic acid or LPA). The next three steps are localized to the endoplasmic reticulum membrane. The enzyme 1-acyl-sn-glycerol-3-phosphate acyltransferase converts LPA into phosphatidic acid (1,2-diacyl-sn-glycerol 3-phosphate) by esterifying an acyl-group to the sn-2 position of the glycerol backbone. Next, magnesium-dependent phosphatidate phosphatase catalyzes the conversion of phosphatidic acid into diacylglycerol. Last, the enzyme diacylglycerol O-acyltransferase synthesizes triacylglycerol from diacylglycerol and a fatty acyl-CoA.

Proteins:
Glycerol-3-phosphate acyltransferase 1, mitochondrial (GPAM, Q9HCL2); Glycerol-3-phosphate dehydrogenase [NAD(+)], cytoplasmic (GPD1, P21695); 1-acyl-sn-glycerol-3-phosphate acyltransferase alpha (AGPAT1, Q99943); Diacylglycerol O-acyltransferase 1 (DGAT1, O75907); Phosphatidate phosphatase LPIN1 (LPIN1, Q14693)

Metabolites:
Anteisoheneicosanoyl-CoA; Coenzyme A; DG(a-21:0/i-24:0/0:0); Dihydroxyacetone phosphate; Glycerol 3-phosphate; Heneicosanoyl-CoA; Hydrogen Ion; Isotetracosanoyl-CoA; LPA(a-21:0/0:0); NAD; NADH; PA(a-21:0/i-24:0); Phosphate; TG(a-21:0/i-24:0/21:0); Water

Steps:
1. NADH + Dihydroxyacetone phosphate + Hydrogen Ion => NAD + Glycerol 3-phosphate; catalysed by Glycerol-3-phosphate dehydrogenase [NAD(+)], cytoplasmic (GPD1)
2. Anteisoheneicosanoyl-CoA + Glycerol 3-phosphate => Coenzyme A + LPA(a-21:0/0:0); catalysed by Glycerol-3-phosphate acyltransferase 1, mitochondrial (GPAM)
3. Isotetracosanoyl-CoA + LPA(a-21:0/0:0) => Coenzyme A + PA(a-21:0/i-24:0); catalysed by 1-acyl-sn-glycerol-3-phosphate acyltransferase alpha (AGPAT1)
4. Water + PA(a-21:0/i-24:0) => DG(a-21:0/i-24:0/0:0) + Phosphate; catalysed by Phosphatidate phosphatase LPIN1 (LPIN1)
5. DG(a-21:0/i-24:0/0:0) + Heneicosanoyl-CoA => Coenzyme A + TG(a-21:0/i-24:0/21:0); catalysed by Diacylglycerol O-acyltransferase 1 (DGAT1)

Linked pathways:
Glycolysis via Dihydroxyacetone phosphate

References:
PMID 18238778, PMID 21873652, PMID 16214399, PMID 8944226, PMID 24549054, PMID 7772607, PMID 14702039, PMID 17974005